A KEGG organism pathway
Organism: Pseudoalteromonas maricaloris SCSIO 43202 (Prokaryotes > Bacteria > other Gammaproteobacteria > Pseudoalteromonas)
Genes are placed on KEGG's reference pathway by orthology. The organism may not use every step.

Reaction sequence 1
1. Sulfate <=> Adenylyl sulfate. ATP + Sulfate <=> Diphosphate + Adenylyl sulfate (R00529, EC 2.7.7.4). Catalysed by sulfate adenylyltransferase subunit 1: CTT31_01570, CTT31_02755; sulfate adenylyltransferase subunit 2: CTT31_01575, CTT31_02745.
2. Adenylyl sulfate => 3'-Phosphoadenylyl sulfate. ATP + Adenylyl sulfate <=> ADP + 3'-Phosphoadenylyl sulfate (R00509, EC 2.7.1.25). Catalysed by adenylylsulfate kinase: cysC (CTT31_01560), cysC (CTT31_02830).
3. 3'-Phosphoadenylyl sulfate => Sulfite. Thioredoxin + 3'-Phosphoadenylyl sulfate <=> Thioredoxin disulfide + Sulfite + Adenosine 3',5'-bisphosphate (R02021, EC 1.8.4.8). Catalysed by phosphoadenosine phosphosulfate reductase: CTT31_01485.
4. Sulfite <=> Hydrogen sulfide. Hydrogen sulfide + 3 NADP+ + 3 H2O <=> Sulfite + 3 NADPH + 3 H+ (R00858, EC 1.8.1.2). Catalysed by sulfite reductase (NADPH) flavoprotein alpha-component: CTT31_01475; sulfite reductase (NADPH) hemoprotein beta-component: CTT31_01480.

Reaction sequence 2
1. L-Serine => O-Acetyl-L-serine. L-Serine + Acetyl-CoA <=> O-Acetyl-L-serine + CoA (R00586, EC 2.3.1.30). Catalysed by serine O-acetyltransferase: cysE (CTT31_14630).
2. O-Acetyl-L-serine + Hydrogen sulfide => L-Cysteine. O-Acetyl-L-serine + Hydrogen sulfide <=> L-Cysteine + Acetate (R00897, EC 2.5.1.47). Catalysed by cysteine synthase: cysK (CTT31_06935).

Further reactions
- 3'-Phosphoadenylyl sulfate => Adenylyl sulfate. 3'-Phosphoadenylyl sulfate + H2O <=> Adenylyl sulfate + Orthophosphate (R00508, EC 3.1.3.7). Catalysed by 3'(2'), 5'-bisphosphate nucleotidase: cysQ (CTT31_00975), cysQ (CTT31_01555).
- O-Succinyl-L-homoserine + Hydrogen sulfide => Succinate + L-Homocysteine. O-Succinyl-L-homoserine + Hydrogen sulfide <=> L-Homocysteine + Succinate (R01288, EC 2.5.1.48). Catalysed by cystathionine gamma-synthase: metB (CTT31_01790).
- Thiosulfate => Sulfite. Thiosulfate + Cyanide ion <=> Sulfite + Thiocyanate (R01931, EC 2.8.1.1). Catalysed by thiosulfate/3-mercaptopyruvate sulfurtransferase: CTT31_15935; thiosulfate sulfurtransferase: CTT31_14720.
- L-Homoserine => O-Succinyl-L-homoserine. Succinyl-CoA + L-Homoserine <=> CoA + O-Succinyl-L-homoserine (R01777, EC 2.3.1.46). Catalysed by homoserine O-acetyltransferase/O-succinyltransferase: CTT31_01215; homoserine O-succinyltransferase/O-acetyltransferase: CTT31_05300.

The pathway described above: Sulfur metabolism - Pseudoalteromonas maricaloris SCSIO 43202
KEGG pathway pfli00920
Class: Metabolism > Energy metabolism

Modules complete in this genome
- Cysteine biosynthesis, serine => cysteine (M00021)
- Assimilatory sulfate reduction, sulfate => H2S (M00176)
